One subsystem of EMBL GEMs Bacillus jeddahensis JCE, a genome-scale metabolic model of Bacillus jeddahensis JCE: 8 reactions and 9 genes.
The model file names no subsystems; reactions are grouped by the subsystem or pathway that their identifiers have in BiGG, VMH, KEGG or MetaCyc, so a group may be only a fragment of its pathway.

- 7,8-Dihydrofolate + Nicotinamide adenine dinucleotide phosphate ⇌ Nicotinamide adenine dinucleotide phosphate - reduced + Folate in the cytosol. Dihydrofolate reductase, encoded by WP_040208539.1.
- ATP + Formate + 5,6,7,8-Tetrahydrofolate → 10-Formyltetrahydrofolate + ADP + Phosphate in the cytosol. Formate-tetrahydrofolate ligase (EC 6.3.4.3), encoded by WP_040208514.1.
- H2O + 5,10-Methenyltetrahydrofolate ⇌ 10-Formyltetrahydrofolate + H+ in the cytosol. Methenyltetrahydrofolate cyclohydrolase (EC 3.5.4.9), encoded by WP_040208161.1 or WP_040208514.1.
- Glycolaldehyde + H2O + Nicotinamide adenine dinucleotide → Glycolate + 2 H+ + Nicotinamide adenine dinucleotide - reduced in the cytosol. Glycolaldehyde dehydrogenase (EC 1.2.1.21), encoded by WP_040204668.1 or WP_040205740.1 or WP_040209426.1.
- ATP + 2 Amino 4 hydroxy 6 hydroxymethyl 7 8 dihydropteridine → AMP + H+ + 2 Amino 4 hydroxy 6 hydroxymethyl 7 8 dihydropteridine diphosphate in the cytosol. 2-amino-4-hydroxy-6-hydroxymethyldihydropteridine diphosphokinase, encoded by WP_040206526.1.
- 4-Aminobenzoate + 2 Amino 4 hydroxy 6 hydroxymethyl 7 8 dihydropteridine diphosphate → Dihydropteroate + Diphosphate in the cytosol. Dihydropteroate synthase (EC 2.5.1.15), encoded by WP_040206529.1.
- 5,10-Methylenetetrahydrofolate + Nicotinamide adenine dinucleotide phosphate ⇌ 5,10-Methenyltetrahydrofolate + Nicotinamide adenine dinucleotide phosphate - reduced in the cytosol. Methylenetetrahydrofolate dehydrogenase (NADP) (EC 1.5.1.5), encoded by WP_040208161.1.
- 2 H+ + 5,10-Methylenetetrahydrofolate + Nicotinamide adenine dinucleotide phosphate - reduced → 5-Methyltetrahydrofolate + Nicotinamide adenine dinucleotide phosphate in the cytosol. 5 10 methylenetetrahydrofolatereductase  NADPH (EC 1.5.1.20), encoded by WP_040203813.1.

Genes: WP_040208539.1, WP_040206529.1, WP_040208514.1, WP_040204668.1, WP_040205740.1, WP_040209426.1, WP_040206526.1, WP_040208161.1, WP_040203813.1

Subsystem: Folate Metabolism